Benzoate degradation in Pseudomonas aeruginosa PA45
Subsystem of AGORA2 Pseudomonas aeruginosa PA45, a genome-scale metabolic model of Pseudomonas aeruginosa PA45, version 2.01. It holds 14 reactions and 22 genes.
Reactions are grouped by the subsystem they have in other AGORA2 strains.

- Muconolactone <=> 5-Oxo-4,5-dihydrofuran-2-acetate in the cytoplasm. 2-Oxo-2,5-dihydrofuran-5-acetate delta3-delat2-isomerase (EC 5.3.3.4), encoded by H734_RS08145.
- 5-Oxo-4,5-dihydrofuran-2-acetate + H2O => 3-Oxoadipate + H+ in the cytoplasm. 3-oxoadipate enol-lactone hydrolase (EC 3.1.1.24), encoded by H734_RS28075 or H734_RS29365.
- Protocatechuate + O2 => 3-Carboxy-cis,cis-muconate + 2 H+ in the cytoplasm. protocatechuate 3,4-dioxygenase (EC 1.13.11.3), encoded by H734_RS27665 or H734_RS27660.
- 2-Carboxy-2,5-dihydro-5-oxofuran-2-acetate <=> 3-Carboxy-cis,cis-muconate + H+ in the cytoplasm. 2-Carboxy-2,5-dihydro-5-oxofuran-2-acetate lyase (decyclizing) (EC 5.5.1.2), encoded by WP_003162026.1 or H734_RS28070 or H734_RS13925.
- benzoate + H+ + NADH + O2 => cis-1,2-dihydroxycyclohexa-3,5-diene-1-carboxylate + NAD+ in the cytoplasm. benzoate 1,2-dioxygenase (EC 1.14.12.10), encoded by H734_RS08170 or H734_RS08190 or H734_RS08165 or H734_RS08195.
- cis-1,2-dihydroxycyclohexa-3,5-diene-1-carboxylate + NAD+ => Catechol + CO2 + H+ + NADH in the cytoplasm. 1,2-dihydrodihydroxybenzoate dehydrogenase (EC 1.3.1.25), encoded by H734_RS08180.
- Catechol + O2 => cis,cis-Muconate + H+ in the cytoplasm. catechol 1,2-dioxygenase (EC 1.13.11.1), encoded by WP_003113307.1 or H734_RS08140 or WP_003113307.1 or H734_RS08140.
- cis,cis-Muconate + H+ <=> mucolactone in the cytoplasm. muconate cycloisomerase (EC 5.5.1.1), encoded by WP_003120080.1 or H734_RS08150.
- benzoate + H+ + NADPH + O2 => cis-1,2-dihydroxycyclohexa-3,5-diene-1-carboxylate + NADP+ in the cytoplasm. Benzoate 1,2-dioxygenase, NADP (EC 1.14.12.10), encoded by H734_RS08190 or H734_RS08170 or H734_RS08165 or H734_RS08195.
- 4-Carboxy-2-hydroxymuconate semialdehyde + H2O <=> 4-Carboxy-2-oxo-4-pentenoate + Formate + H+ in the cytoplasm. 4-Carboxy-2-hydroxymuconate semialdehyde Hydrolase, encoded by H734_RS10785.
- 2-Carboxy-2,5-dihydro-5-oxofuran-2-acetate + H+ => 5-Oxo-4,5-dihydrofuran-2-acetate + CO2 in the cytoplasm. 4-carboxymuconolactone decarboxylase (EC 4.1.1.44), encoded by H734_RS28080 or H734_RS20670 or WP_003084072.1 or WP_003459446.1.
- 3-Chlorocatechol + O2 <=> 2-Chloro-cis,cis-muconate + 2 H+ in the cytoplasm. catechol:oxygen 1,2-oxidoreductase, encoded by WP_003113307.1 or H734_RS08140.
- O2 + 3,4,6-Trichlorocatechol <=> 2 H+ + 2,3,5-Trichloro-cis,cis-muconate in the cytoplasm. catechol:oxygen 1,2-oxidoreductase, encoded by WP_003113307.1 or H734_RS08140.
- 4-Chlorocatechol + O2 <=> 3-Chloro-cis,cis-muconate + 2 H+ in the cytoplasm. catechol 1,2-dioxygenase, encoded by H734_RS08140 or WP_003113307.1.